Gut microbiome atlas model msp_0689: beta-Alanine metabolism
Organism: Clostridiales bacterium UBA1701 / Clostridia bacterium CIM:MAG 26 (metagenomic species pangenome msp_0689)
4 reactions.
The model file names no subsystems; reactions are grouped by the subsystem or pathway that their identifiers have in BiGG, VMH, KEGG or MetaCyc, so a group may be only a fragment of its pathway.

1. L-Aspartate 1-carboxy-lyase (rxn00346), EC 4.1.1.11, 4.1.1.15
   L-Aspartate + H+ -> CO2 + beta-Alanine  (cytosol)

2. Propanoyl-CoA:(acceptor) 2,3-oxidoreductase (rxn00673), EC 1.3.99.3
   Acrylyl-CoA + FADH2 -> FAD + Propionyl-CoA  (cytosol)

3. 1,3-Diaminopropane:oxygen oxidoreductase (deaminating) (rxn02250), EC 1.4.3.6, 1.4.3.21, 1.4.3.22
   H2O + O2 + 1,3-Propanediamine -> NH3 + H2O2 + 3-Aminopropanal  (cytosol)

4. beta-Aminopropion aldehyde:NAD+ oxidoreductase (rxn00653), EC 1.2.1.3
   H2O + NAD + 3-Aminopropanal -> NADH + 2 H+ + beta-Alanine  (cytosol)